One subsystem of AGORA2 Salmonella enterica subsp enterica serovar Gallinarum str 9184, a genome-scale metabolic model of Salmonella enterica subsp enterica serovar Gallinarum str 9184, version 2.01: 12 reactions and 11 genes.

- (S)-3-hydroxybutanoyl-CoA(4-) <=> (R)-3-hydroxybutanoyl-CoA(4-) in the cytosol. (S)-3-Hydroxybutanoyl-coa[c] 3-epimerase (EC 5.1.2.3), encoded by (SEEG9184_RS08485 or SEEG9184_RS03740) or (SEEG9184_RS08485 or SEEG9184_RS03740). MetaNetX MNXR6494.
- (R)-3-hydroxybutyrate + Nicotinamide adenine dinucleotide <=> Acetoacetate + proton + Nicotinamide adenine dinucleotide - reduced in the cytosol. (R)-3-Hydroxybutanoate:NAD+ oxidoreductase (EC 1.1.1.30), encoded by SEEG9184_RS06295. MetaNetX MNXR943.
- Acetoacetate <=> 3-Butynoate + Water in the cytosol. Acetoacetate hydro-lyase, encoded by WP_000157764.1.
- Acetoacetyl-CoA + Acetate <=> Acetoacetate + Acetyl-CoA in the cytosol. Acetyl-CoA:acetoacetyl-CoA transferase, reversible (EC 2.8.3.8), encoded by SEEG9184_RS11845 and SEEG9184_RS11845. MetaNetX MNXR340.
- 4-Hydroxybutanoate + Acetyl-CoA <=> 4-Hydroxybutyryl-CoA + Acetate in the cytosol. acetyl-CoA: 4-hydroxybutanoate CoA transferase (EC 2.8.3.-), encoded by SEEG9184_RS05225. MetaNetX MNXR16028.
- Acetate + Butanoyl-CoA <=> Acetyl-CoA + Butyrate in the cytosol. Acetyl-CoA:butyrate-CoA transferase, reversible (EC 2.8.3.8), encoded by SEEG9184_RS11845 and SEEG9184_RS11845. MetaNetX MNXR980.
- Glutaconoyl-CoA <=> crotonoyl-CoA(4-) + Carbon dioxide in the cytosol. Glutaconyl-1-CoA carboxy-lyase, encoded by WP_001180861.1.
- crotonoyl-CoA(4-) + proton + Nicotinamide adenine dinucleotide - reduced <=> Butanoyl-CoA + Nicotinamide adenine dinucleotide in the cytosol. acyl-CoA dehydrogenase (butanoyl-CoA) (EC 1.3.8.1), encoded by SEEG9184_RS19265. MetaNetX MNXR410.
- Flavin adenine dinucleotide oxidized + glutaryl-CoA(5-) + proton => crotonoyl-CoA(4-) + Carbon dioxide + Flavin adenine dinucleotide reduced in the cytosol. glutaryl-CoA dehydrogenase (EC 1.3.8.6), no gene assigned. MetaNetX MNXR83034.
- Hydroxymethylglutaryl-CoA => Acetoacetate + Acetyl-CoA in the cytosol. Hydroxymethylglutaryl-CoA lyase (EC 4.1.3.4), encoded by SEEG9184_RS05215. MetaNetX MNXR2984.
- Water + Nicotinamide adenine dinucleotide + Succinic semialdehyde <=> 2 proton + Nicotinamide adenine dinucleotide - reduced + Succinate in the cytosol. succinate-semialdehyde dehydrogenase (NAD), reversible (EC 1.2.1.16, 1.2.1.24), encoded by SEEG9184_RS12710. MetaNetX MNXR4909.
- Water + Nicotinamide adenine dinucleotide phosphate + Succinic semialdehyde <=> 2 proton + Nicotinamide adenine dinucleotide phosphate - reduced + Succinate in the cytosol. succinate-semialdehyde dehydrogenase (NADP), reversible (EC 1.2.1.16), encoded by SEEG9184_RS06960. MetaNetX MNXR4910.

Subsystem: Butanoate metabolism